A KEGG organism pathway
Organism: Brevibacillus sp. HD3.3A (Prokaryotes > Bacteria > Bacilli > Brevibacillus)
Derived from the reference map by orthology, which does not show that the pathway is active here.
Only part of this genome's gene assignments is listed here. (part 1 of 5)

Reaction sequence 1 (genes listed for only part of it):
1) Acetyl-[acyl-carrier protein] + Malonyl-[acyl-carrier protein] <=> Acetoacetyl-[acp]. Acetyl-[acyl-carrier protein] + Malonyl-[acyl-carrier protein] <=> Acetoacetyl-[acp] + CO2 + Acyl-carrier protein (R04355, EC 2.3.1.179). Catalysed by 3-oxoacyl-[acyl-carrier-protein] synthase II: fabF (HP435_17170), fabF (HP435_21065).
2) Acetoacetyl-[acp] <=> (3R)-3-Hydroxybutanoyl-[acyl-carrier protein]. Reaction R04533.
3) (3R)-3-Hydroxybutanoyl-[acyl-carrier protein] <=> But-2-enoyl-[acyl-carrier protein]. (3R)-3-Hydroxybutanoyl-[acyl-carrier protein] <=> But-2-enoyl-[acyl-carrier protein] + H2O (R04428, EC 4.2.1.59). Catalysed by 3-hydroxyacyl-[acyl-carrier-protein] dehydratase: fabZ (HP435_26335).
4) But-2-enoyl-[acyl-carrier protein] <=> Butyryl-[acp]. Butyryl-[acp] + NAD+ <=> But-2-enoyl-[acyl-carrier protein] + NADH + H+ (R04429, EC 1.3.1.9). Catalysed by enoyl-[acyl-carrier protein] reductase I: fabI (HP435_19290). Alternatively: Butyryl-[acp] + NADP+ <=> But-2-enoyl-[acyl-carrier protein] + NADPH + H+ (R04430, EC 1.3.1.10, 1.3.1.104). Catalysed by enoyl-[acyl-carrier protein] reductase I: fabI; enoyl-[acyl-carrier protein] reductase III: fabL (HP435_05225).
5) Butyryl-[acp] + Malonyl-[acyl-carrier protein] <=> 3-Oxohexanoyl-[acp]. Butyryl-[acp] + Malonyl-[acyl-carrier protein] <=> 3-Oxohexanoyl-[acp] + CO2 + Acyl-carrier protein (R04952, EC 2.3.1.179). Catalysed by 3-oxoacyl-[acyl-carrier-protein] synthase II: fabF.
6) 3-Oxohexanoyl-[acp] <=> (3R)-3-Hydroxyhexanoyl-[acyl-carrier protein]. Reaction R04953.
7) (3R)-3-Hydroxyhexanoyl-[acyl-carrier protein] <=> trans-Hex-2-enoyl-[acp]. (3R)-3-Hydroxyhexanoyl-[acyl-carrier protein] <=> trans-Hex-2-enoyl-[acp] + H2O (R04954, EC 4.2.1.59). Catalysed by 3-hydroxyacyl-[acyl-carrier-protein] dehydratase: fabZ.
8) trans-Hex-2-enoyl-[acp] <=> Hexanoyl-[acp]. Hexanoyl-[acp] + NAD+ <=> trans-Hex-2-enoyl-[acp] + NADH + H+ (R04955, EC 1.3.1.9). Catalysed by enoyl-[acyl-carrier protein] reductase I: fabI. Alternatively: Hexanoyl-[acp] + NADP+ <=> trans-Hex-2-enoyl-[acp] + NADPH + H+ (R04956, EC 1.3.1.10, 1.3.1.104). Catalysed by enoyl-[acyl-carrier protein] reductase I: fabI; enoyl-[acyl-carrier protein] reductase III: fabL.
9) Hexanoyl-[acp] + Malonyl-[acyl-carrier protein] <=> 3-Oxooctanoyl-[acp]. Hexanoyl-[acp] + Malonyl-[acyl-carrier protein] <=> 3-Oxooctanoyl-[acp] + CO2 + Acyl-carrier protein (R04957, EC 2.3.1.179). Catalysed by 3-oxoacyl-[acyl-carrier-protein] synthase II: fabF.
10) 3-Oxooctanoyl-[acp] <=> (3R)-3-Hydroxyoctanoyl-[acyl-carrier protein]. Reaction R04536.
11) (3R)-3-Hydroxyoctanoyl-[acyl-carrier protein] <=> trans-Oct-2-enoyl-[acp]. (3R)-3-Hydroxyoctanoyl-[acyl-carrier protein] <=> trans-Oct-2-enoyl-[acp] + H2O (R04537, EC 4.2.1.59). Catalysed by 3-hydroxyacyl-[acyl-carrier-protein] dehydratase: fabZ.
12) trans-Oct-2-enoyl-[acp] <=> Octanoyl-[acp]. Octanoyl-[acp] + NAD+ <=> trans-Oct-2-enoyl-[acp] + NADH + H+ (R04958, EC 1.3.1.9). Catalysed by enoyl-[acyl-carrier protein] reductase I: fabI. Alternatively: Octanoyl-[acp] + NADP+ <=> trans-Oct-2-enoyl-[acp] + NADPH + H+ (R04959, EC 1.3.1.10, 1.3.1.104). Catalysed by enoyl-[acyl-carrier protein] reductase I: fabI; enoyl-[acyl-carrier protein] reductase III: fabL.
13) Octanoyl-[acp] + Malonyl-[acyl-carrier protein] <=> 3-Oxodecanoyl-[acp]. Octanoyl-[acp] + Malonyl-[acyl-carrier protein] <=> 3-Oxodecanoyl-[acp] + CO2 + Acyl-carrier protein (R04960, EC 2.3.1.179). Catalysed by 3-oxoacyl-[acyl-carrier-protein] synthase II: fabF.
14) 3-Oxodecanoyl-[acp] <=> (3R)-3-Hydroxydecanoyl-[acyl-carrier protein]. Reaction R04534.
15) (3R)-3-Hydroxydecanoyl-[acyl-carrier protein] <=> trans-Dec-2-enoyl-[acp]. (3R)-3-Hydroxydecanoyl-[acyl-carrier protein] <=> trans-Dec-2-enoyl-[acp] + H2O (R04535, EC 4.2.1.59). Catalysed by 3-hydroxyacyl-[acyl-carrier-protein] dehydratase: fabZ.
16) trans-Dec-2-enoyl-[acp] <=> Decanoyl-[acp]. Decanoyl-[acp] + NAD+ <=> trans-Dec-2-enoyl-[acp] + NADH + H+ (R04961, EC 1.3.1.9). Catalysed by enoyl-[acyl-carrier protein] reductase I: fabI. Alternatively: Decanoyl-[acp] + NADP+ <=> trans-Dec-2-enoyl-[acp] + NADPH + H+ (R04962, EC 1.3.1.10, 1.3.1.104). Catalysed by enoyl-[acyl-carrier protein] reductase I: fabI; enoyl-[acyl-carrier protein] reductase III: fabL.
17) Decanoyl-[acp] + Malonyl-[acyl-carrier protein] <=> 3-Oxododecanoyl-[acp]. Decanoyl-[acp] + Malonyl-[acyl-carrier protein] <=> 3-Oxododecanoyl-[acp] + CO2 + Acyl-carrier protein (R04963, EC 2.3.1.179). Catalysed by 3-oxoacyl-[acyl-carrier-protein] synthase II: fabF.
18) 3-Oxododecanoyl-[acp] <=> (3R)-3-Hydroxydodecanoyl-[acyl-carrier protein]. Reaction R04964.
19) (3R)-3-Hydroxydodecanoyl-[acyl-carrier protein] <=> trans-Dodec-2-enoyl-[acp]. (3R)-3-Hydroxydodecanoyl-[acyl-carrier protein] <=> trans-Dodec-2-enoyl-[acp] + H2O (R04965, EC 4.2.1.59). Catalysed by 3-hydroxyacyl-[acyl-carrier-protein] dehydratase: fabZ.
20) trans-Dodec-2-enoyl-[acp] <=> Dodecanoyl-[acyl-carrier protein]. Dodecanoyl-[acyl-carrier protein] + NAD+ <=> trans-Dodec-2-enoyl-[acp] + NADH + H+ (R04724, EC 1.3.1.9). Catalysed by enoyl-[acyl-carrier protein] reductase I: fabI. Alternatively: Dodecanoyl-[acyl-carrier protein] + NADP+ <=> trans-Dodec-2-enoyl-[acp] + NADPH + H+ (R04725, EC 1.3.1.10, 1.3.1.104). Catalysed by enoyl-[acyl-carrier protein] reductase I: fabI; enoyl-[acyl-carrier protein] reductase III: fabL.
21) Dodecanoyl-[acyl-carrier protein] + Malonyl-[acyl-carrier protein] <=> 3-Oxotetradecanoyl-[acp]. Dodecanoyl-[acyl-carrier protein] + Malonyl-[acyl-carrier protein] <=> 3-Oxotetradecanoyl-[acp] + CO2 + Acyl-carrier protein (R04726, EC 2.3.1.179). Catalysed by 3-oxoacyl-[acyl-carrier-protein] synthase II: fabF.
22) 3-Oxotetradecanoyl-[acp] <=> (3R)-3-Hydroxytetradecanoyl-[acyl-carrier protein]. Reaction R04566.
23) (3R)-3-Hydroxytetradecanoyl-[acyl-carrier protein] <=> trans-Tetradec-2-enoyl-[acp]. (3R)-3-Hydroxytetradecanoyl-[acyl-carrier protein] <=> trans-Tetradec-2-enoyl-[acp] + H2O (R04568, EC 4.2.1.59). Catalysed by 3-hydroxyacyl-[acyl-carrier-protein] dehydratase: fabZ.
24) trans-Tetradec-2-enoyl-[acp] <=> Tetradecanoyl-[acp]. Tetradecanoyl-[acp] + NAD+ <=> trans-Tetradec-2-enoyl-[acp] + NADH + H+ (R04966, EC 1.3.1.9). Catalysed by enoyl-[acyl-carrier protein] reductase I: fabI. Alternatively: Tetradecanoyl-[acp] + NADP+ <=> trans-Tetradec-2-enoyl-[acp] + NADPH + H+ (R04967, EC 1.3.1.10, 1.3.1.104). Catalysed by enoyl-[acyl-carrier protein] reductase I: fabI; enoyl-[acyl-carrier protein] reductase III: fabL.
25) Tetradecanoyl-[acp] + Malonyl-[acyl-carrier protein] <=> 3-Oxohexadecanoyl-[acp]. Tetradecanoyl-[acp] + Malonyl-[acyl-carrier protein] <=> 3-Oxohexadecanoyl-[acp] + CO2 + Acyl-carrier protein (R04968, EC 2.3.1.179). Catalysed by 3-oxoacyl-[acyl-carrier-protein] synthase II: fabF.
26) 3-Oxohexadecanoyl-[acp] <=> (3R)-3-Hydroxypalmitoyl-[acyl-carrier protein]. Reaction R04543.
27) (3R)-3-Hydroxypalmitoyl-[acyl-carrier protein] <=> trans-Hexadec-2-enoyl-[acp]. (3R)-3-Hydroxypalmitoyl-[acyl-carrier protein] <=> trans-Hexadec-2-enoyl-[acp] + H2O (R04544, EC 4.2.1.59). Catalysed by 3-hydroxyacyl-[acyl-carrier-protein] dehydratase: fabZ.
28) trans-Hexadec-2-enoyl-[acp] <=> Hexadecanoyl-[acp]. Hexadecanoyl-[acp] + NAD+ <=> trans-Hexadec-2-enoyl-[acp] + NADH + H+ (R04969, EC 1.3.1.9). Catalysed by enoyl-[acyl-carrier protein] reductase I: fabI. Alternatively: Hexadecanoyl-[acp] + NADP+ <=> trans-Hexadec-2-enoyl-[acp] + NADPH + H+ (R04970, EC 1.3.1.10, 1.3.1.104). Catalysed by enoyl-[acyl-carrier protein] reductase I: fabI; enoyl-[acyl-carrier protein] reductase III: fabL.

Reaction sequence 2:
1) 5-Phospho-alpha-D-ribose 1-diphosphate + L-Glutamine <=> 5-Phosphoribosylamine. 5-Phosphoribosylamine + Diphosphate + L-Glutamate <=> L-Glutamine + 5-Phospho-alpha-D-ribose 1-diphosphate + H2O (R01072, EC 2.4.2.14). Catalysed by amidophosphoribosyltransferase: purF (HP435_03615).
2) 5-Phosphoribosylamine <=> 5'-Phosphoribosylglycinamide. ATP + 5-Phosphoribosylamine + Glycine <=> ADP + Orthophosphate + 5'-Phosphoribosylglycinamide (R04144, EC 6.3.4.13). Catalysed by phosphoribosylamine---glycine ligase: purD (HP435_03645).
3) 5'-Phosphoribosylglycinamide <=> 5'-Phosphoribosyl-N-formylglycinamide. 10-Formyltetrahydrofolate + 5'-Phosphoribosylglycinamide <=> Tetrahydrofolate + 5'-Phosphoribosyl-N-formylglycinamide (R04325, EC 2.1.2.2). Catalysed by phosphoribosylglycinamide formyltransferase 1: purN (HP435_03625).
4) 5'-Phosphoribosyl-N-formylglycinamide <=> 2-(Formamido)-N1-(5'-phosphoribosyl)acetamidine. ATP + 5'-Phosphoribosyl-N-formylglycinamide + L-Glutamine + H2O <=> ADP + Orthophosphate + 2-(Formamido)-N1-(5'-phosphoribosyl)acetamidine + L-Glutamate (R04463, EC 6.3.5.3). Catalysed by phosphoribosylformylglycinamidine synthase subunit PurS: purS (HP435_03600); phosphoribosylformylglycinamidine synthase subunit PurQ / glutaminase: purQ (HP435_03605); phosphoribosylformylglycinamidine synthase subunit PurL: purL (HP435_03610).
5) 2-(Formamido)-N1-(5'-phosphoribosyl)acetamidine <=> Aminoimidazole ribotide. ATP + 2-(Formamido)-N1-(5'-phosphoribosyl)acetamidine <=> ADP + Orthophosphate + Aminoimidazole ribotide (R04208, EC 6.3.3.1). Catalysed by phosphoribosylformylglycinamidine cyclo-ligase: purM (HP435_03620).
6) Aminoimidazole ribotide <=> 5-Carboxyamino-1-(5-phospho-D-ribosyl)imidazole. ATP + Aminoimidazole ribotide + HCO3- <=> ADP + Orthophosphate + 5-Carboxyamino-1-(5-phospho-D-ribosyl)imidazole (R07404, EC 6.3.4.18). Catalysed by 5-(carboxyamino)imidazole ribonucleotide synthase: purK (HP435_03330).
7) 5-Carboxyamino-1-(5-phospho-D-ribosyl)imidazole <=> 1-(5-Phospho-D-ribosyl)-5-amino-4-imidazolecarboxylate (R07405, EC 5.4.99.18). Catalysed by 5-(carboxyamino)imidazole ribonucleotide mutase: purE (HP435_03325).
8) 1-(5-Phospho-D-ribosyl)-5-amino-4-imidazolecarboxylate <=> 1-(5'-Phosphoribosyl)-5-amino-4-(N-succinocarboxamide)-imidazole. ATP + 1-(5-Phospho-D-ribosyl)-5-amino-4-imidazolecarboxylate + L-Aspartate <=> ADP + Orthophosphate + 1-(5'-Phosphoribosyl)-5-amino-4-(N-succinocarboxamide)-imidazole (R04591, EC 6.3.2.6). Catalysed by phosphoribosylaminoimidazole-succinocarboxamide synthase: HP435_03595.
9) 1-(5'-Phosphoribosyl)-5-amino-4-(N-succinocarboxamide)-imidazole <=> 1-(5'-Phosphoribosyl)-5-amino-4-imidazolecarboxamide. 1-(5'-Phosphoribosyl)-5-amino-4-(N-succinocarboxamide)-imidazole <=> Fumarate + 1-(5'-Phosphoribosyl)-5-amino-4-imidazolecarboxamide (R04559, EC 4.3.2.2). Catalysed by adenylosuccinate lyase: purB (HP435_03335).
10) 1-(5'-Phosphoribosyl)-5-amino-4-imidazolecarboxamide <=> 1-(5'-Phosphoribosyl)-5-formamido-4-imidazolecarboxamide. 10-Formyltetrahydrofolate + 1-(5'-Phosphoribosyl)-5-amino-4-imidazolecarboxamide <=> Tetrahydrofolate + 1-(5'-Phosphoribosyl)-5-formamido-4-imidazolecarboxamide (R04560, EC 2.1.2.3). Catalysed by phosphoribosylaminoimidazolecarboxamide formyltransferase / IMP cyclohydrolase: purH (HP435_03640).
11) 1-(5'-Phosphoribosyl)-5-formamido-4-imidazolecarboxamide <=> IMP. IMP + H2O <=> 1-(5'-Phosphoribosyl)-5-formamido-4-imidazolecarboxamide (R01127, EC 3.5.4.10). Catalysed by phosphoribosylaminoimidazolecarboxamide formyltransferase / IMP cyclohydrolase: purH.

Reaction sequence 3:
1) alpha-D-Glucose <=> alpha-D-Glucose 6-phosphate. ATP + alpha-D-Glucose <=> ADP + alpha-D-Glucose 6-phosphate (R01786, EC 2.7.1.2). Catalysed by glucokinase: HP435_09100.
2) alpha-D-Glucose 6-phosphate <=> D-Fructose 6-phosphate (R13199, EC 5.3.1.9). Catalysed by glucose-6-phosphate isomerase: HP435_04675.
3) D-Fructose 6-phosphate <=> D-Fructose 1,6-bisphosphate. ATP + D-Fructose 6-phosphate <=> ADP + D-Fructose 1,6-bisphosphate (R00756, EC 2.7.1.11). Catalysed by 6-phosphofructokinase 1: pfkA (HP435_06885).
4) D-Fructose 1,6-bisphosphate <=> Glycerone phosphate + D-Glyceraldehyde 3-phosphate (R01068, EC 4.1.2.13). Catalysed by fructose-bisphosphate aldolase, class II: fba (HP435_26655).
5) Glycerone phosphate <=> D-Glyceraldehyde 3-phosphate. D-Glyceraldehyde 3-phosphate <=> Glycerone phosphate (R01015, EC 5.3.1.1). Catalysed by triosephosphate isomerase (TIM): tpiA (HP435_25645).
6) D-Glyceraldehyde 3-phosphate <=> 3-Phospho-D-glyceroyl phosphate. D-Glyceraldehyde 3-phosphate + Orthophosphate + NAD+ <=> 3-Phospho-D-glyceroyl phosphate + NADH + H+ (R01061, EC 1.2.1.12, 1.2.1.59). Catalysed by glyceraldehyde 3-phosphate dehydrogenase (phosphorylating): gap (HP435_25655); glyceraldehyde-3-phosphate dehydrogenase (NAD(P)+) (phosphorylating): HP435_07025. Alternatively: D-Glyceraldehyde 3-phosphate + Orthophosphate + NADP+ <=> 3-Phospho-D-glyceroyl phosphate + NADPH + H+ (R01063, EC 1.2.1.59). Catalysed by glyceraldehyde-3-phosphate dehydrogenase (NAD(P)+) (phosphorylating): HP435_07025.
7) 3-Phospho-D-glyceroyl phosphate <=> 3-Phospho-D-glycerate. ATP + 3-Phospho-D-glycerate <=> ADP + 3-Phospho-D-glyceroyl phosphate (R01512, EC 2.7.2.3). Catalysed by phosphoglycerate kinase: HP435_25650.
8) 3-Phospho-D-glycerate <=> 2-Phospho-D-glycerate. 2-Phospho-D-glycerate <=> 3-Phospho-D-glycerate (R01518, EC 5.4.2.11, 5.4.2.12). Catalysed by 2,3-bisphosphoglycerate-dependent phosphoglycerate mutase: HP435_25940; 2,3-bisphosphoglycerate-independent phosphoglycerate mutase: gpmI (HP435_25640).
9) 2-Phospho-D-glycerate <=> Phosphoenolpyruvate. 2-Phospho-D-glycerate <=> Phosphoenolpyruvate + H2O (R00658, EC 4.2.1.11). Catalysed by enolase 1/2/3: eno (HP435_25635).
10) Phosphoenolpyruvate <=> Pyruvate. ATP + Pyruvate <=> ADP + Phosphoenolpyruvate (R00200, EC 2.7.1.40). Catalysed by pyruvate kinase: pyk (HP435_06890).

Reaction sequence 4:
1) 5-Phospho-alpha-D-ribose 1-diphosphate <=> 1-(5-Phospho-D-ribosyl)-ATP. 1-(5-Phospho-D-ribosyl)-ATP + Diphosphate <=> ATP + 5-Phospho-alpha-D-ribose 1-diphosphate (R01071, EC 2.4.2.17). Catalysed by ATP phosphoribosyltransferase: hisG (HP435_25830).
2) 1-(5-Phospho-D-ribosyl)-ATP <=> Phosphoribosyl-AMP. 1-(5-Phospho-D-ribosyl)-ATP + H2O <=> Phosphoribosyl-AMP + Diphosphate (R04035, EC 3.6.1.31). Catalysed by phosphoribosyl-AMP cyclohydrolase / phosphoribosyl-ATP pyrophosphohydrolase: hisIE (HP435_25800).
3) Phosphoribosyl-AMP <=> 5-(5-Phospho-D-ribosylaminoformimino)-1-(5-phosphoribosyl)-imidazole-4-carboxamide. Phosphoribosyl-AMP + H2O <=> 5-(5-Phospho-D-ribosylaminoformimino)-1-(5-phosphoribosyl)-imidazole-4-carboxamide (R04037, EC 3.5.4.19). Catalysed by phosphoribosyl-AMP cyclohydrolase / phosphoribosyl-ATP pyrophosphohydrolase: hisIE.
4) 5-(5-Phospho-D-ribosylaminoformimino)-1-(5-phosphoribosyl)-imidazole-4-carboxamide <=> N-(5'-Phospho-D-1'-ribulosylformimino)-5-amino-1-(5''-phospho-D-ribosyl)-4-imidazolecarboxamide (R04640, EC 5.3.1.16). Catalysed by phosphoribosylformimino-5-aminoimidazole carboxamide ribotide isomerase: hisA (HP435_25810).
5) N-(5'-Phospho-D-1'-ribulosylformimino)-5-amino-1-(5''-phospho-D-ribosyl)-4-imidazolecarboxamide <=> D-erythro-1-(Imidazol-4-yl)glycerol 3-phosphate. N-(5'-Phospho-D-1'-ribulosylformimino)-5-amino-1-(5''-phospho-D-ribosyl)-4-imidazolecarboxamide + L-Glutamine <=> D-erythro-1-(Imidazol-4-yl)glycerol 3-phosphate + 1-(5'-Phosphoribosyl)-5-amino-4-imidazolecarboxamide + L-Glutamate (R04558, EC 4.3.2.10). Catalysed by imidazole glycerol-phosphate synthase subunit HisF: hisF (HP435_25805); imidazole glycerol-phosphate synthase subunit HisH: hisH (HP435_25815).
6) D-erythro-1-(Imidazol-4-yl)glycerol 3-phosphate <=> 3-(Imidazol-4-yl)-2-oxopropyl phosphate. D-erythro-1-(Imidazol-4-yl)glycerol 3-phosphate <=> 3-(Imidazol-4-yl)-2-oxopropyl phosphate + H2O (R03457, EC 4.2.1.19). Catalysed by imidazoleglycerol-phosphate dehydratase: hisB (HP435_25820).
7) 3-(Imidazol-4-yl)-2-oxopropyl phosphate <=> L-Histidinol phosphate. L-Histidinol phosphate + 2-Oxoglutarate <=> 3-(Imidazol-4-yl)-2-oxopropyl phosphate + L-Glutamate (R03243, EC 2.6.1.9). Catalysed by histidinol-phosphate aminotransferase: hisC (HP435_12845).
8) L-Histidinol phosphate <=> L-Histidinol. L-Histidinol phosphate + H2O <=> L-Histidinol + Orthophosphate (R03013, EC 3.1.3.15). Catalysed by histidinol-phosphatase (PHP family): HP435_00300, HP435_21095.
9) L-Histidinol <=> L-Histidinal. L-Histidinol + NAD+ <=> L-Histidinal + NADH + H+ (R03012, EC 1.1.1.23). Catalysed by histidinol dehydrogenase: hisD (HP435_25825).
10) L-Histidinal <=> L-Histidine. L-Histidinal + H2O + NAD+ <=> L-Histidine + NADH + H+ (R01163, EC 1.1.1.23). Catalysed by histidinol dehydrogenase: hisD.

Reaction sequence 5 (genes listed for only part of it):
1) Pyruvate <=> (S)-2-Acetolactate. (S)-2-Acetolactate + CO2 <=> 2 Pyruvate (R00226, EC 2.2.1.6). Catalysed by acetolactate synthase I/II/III large subunit: ilvB (HP435_08190); acetolactate synthase I/III small subunit: ilvN (HP435_08195).
2) (S)-2-Acetolactate <=> 3-Hydroxy-3-methyl-2-oxobutanoic acid (R05071, EC 1.1.1.86). Catalysed by ketol-acid reductoisomerase: ilvC (HP435_08200).
3) 3-Hydroxy-3-methyl-2-oxobutanoic acid => (R)-2,3-Dihydroxy-3-methylbutanoate. (R)-2,3-Dihydroxy-3-methylbutanoate + NADP+ <=> 3-Hydroxy-3-methyl-2-oxobutanoic acid + NADPH + H+ (R04440, EC 1.1.1.86). Catalysed by ketol-acid reductoisomerase: ilvC.
- Alternative to steps 2-3: (S)-2-Acetolactate => (R)-2,3-Dihydroxy-3-methylbutanoate. (R)-2,3-Dihydroxy-3-methylbutanoate + NADP+ <=> (S)-2-Acetolactate + NADPH + H+ (R04439, EC 1.1.1.86). Catalysed by ketol-acid reductoisomerase: ilvC.
4) (R)-2,3-Dihydroxy-3-methylbutanoate <=> 3-Methyl-2-oxobutanoic acid. (R)-2,3-Dihydroxy-3-methylbutanoate <=> 3-Methyl-2-oxobutanoic acid + H2O (R04441, EC 4.2.1.9). Catalysed by dihydroxy-acid dehydratase: ilvD (HP435_20650).
5) 3-Methyl-2-oxobutanoic acid <=> L-Valine. Reaction R01214.
6) New starting compound: 2-Oxobutanoate <=> (S)-2-Aceto-2-hydroxybutanoate. Pyruvate + 2-Oxobutanoate <=> (S)-2-Aceto-2-hydroxybutanoate + CO2 (R08648, EC 2.2.1.6). Catalysed by acetolactate synthase I/II/III large subunit: ilvB; acetolactate synthase I/III small subunit: ilvN.
7) (S)-2-Aceto-2-hydroxybutanoate <=> (R)-3-Hydroxy-3-methyl-2-oxopentanoate (R05069, EC 1.1.1.86). Catalysed by ketol-acid reductoisomerase: ilvC.
8) (R)-3-Hydroxy-3-methyl-2-oxopentanoate => (R)-2,3-Dihydroxy-3-methylpentanoate. (R)-2,3-Dihydroxy-3-methylpentanoate + NADP+ <=> (R)-3-Hydroxy-3-methyl-2-oxopentanoate + NADPH + H+ (R05068, EC 1.1.1.86). Catalysed by ketol-acid reductoisomerase: ilvC.
9) (R)-2,3-Dihydroxy-3-methylpentanoate <=> (S)-3-Methyl-2-oxopentanoic acid. (R)-2,3-Dihydroxy-3-methylpentanoate <=> (S)-3-Methyl-2-oxopentanoic acid + H2O (R05070, EC 4.2.1.9). Catalysed by dihydroxy-acid dehydratase: ilvD.
10) (S)-3-Methyl-2-oxopentanoic acid <=> L-Isoleucine. Reaction R02199.

Reaction sequence 6:
1) Oxaloacetate <=> Phosphoenolpyruvate. ATP + Oxaloacetate <=> ADP + Phosphoenolpyruvate + CO2 (R00341, EC 4.1.1.49). Catalysed by phosphoenolpyruvate carboxykinase (ATP): pckA (HP435_23745).
2) Phosphoenolpyruvate <=> 2-Phospho-D-glycerate. Reaction R00658 (eno), as in step 9 of reaction sequence 3.
3) 2-Phospho-D-glycerate <=> 3-Phospho-D-glycerate. Reaction R01518 (HP435_25940, gpmI), as in step 8 of reaction sequence 3.
4) 3-Phospho-D-glycerate <=> 3-Phospho-D-glyceroyl phosphate. Reaction R01512 (HP435_25650), as in step 7 of reaction sequence 3.
5) 3-Phospho-D-glyceroyl phosphate <=> D-Glyceraldehyde 3-phosphate. Reaction R01061 (gap, HP435_07025), as in step 6 of reaction sequence 3. Alternatively: Reaction R01063 (HP435_07025), as in step 6 of reaction sequence 3.
6) D-Glyceraldehyde 3-phosphate <=> Glycerone phosphate. Reaction R01015 (tpiA), as in step 5 of reaction sequence 3.
7) Glycerone phosphate + D-Glyceraldehyde 3-phosphate <=> D-Fructose 1,6-bisphosphate. Reaction R01068 (fba), as in step 4 of reaction sequence 3.
8) D-Fructose 1,6-bisphosphate <=> D-Fructose 6-phosphate. D-Fructose 1,6-bisphosphate + H2O <=> D-Fructose 6-phosphate + Orthophosphate (R00762, EC 3.1.3.11). Catalysed by fructose-1,6-bisphosphatase II: glpX (HP435_23405), glpX (HP435_26640).

Reaction sequence 7:
1) ADP <=> dADP. dADP + Thioredoxin disulfide + H2O <=> Thioredoxin + ADP (R02017, EC 1.17.4.1). Catalysed by ribonucleoside-diphosphate reductase alpha chain: nrdE (HP435_14240); ribonucleoside-diphosphate reductase beta chain: nrdF (HP435_14245).
2) dADP <=> dATP. ATP + dADP <=> ADP + dATP (R01137, EC 2.7.4.6). Catalysed by nucleoside-diphosphate kinase: ndk (HP435_12785).
3) New starting compound: GDP <=> dGDP. dGDP + Thioredoxin disulfide + H2O <=> GDP + Thioredoxin (R02019, EC 1.17.4.1). Catalysed by ribonucleoside-diphosphate reductase alpha chain: nrdE; ribonucleoside-diphosphate reductase beta chain: nrdF.
4) dGDP <=> dGTP. ATP + dGDP <=> ADP + dGTP (R01857, EC 2.7.4.6). Catalysed by nucleoside-diphosphate kinase: ndk.
5) New starting compound: CDP <=> dCDP. dCDP + Thioredoxin disulfide + H2O <=> Thioredoxin + CDP (R02024, EC 1.17.4.1). Catalysed by ribonucleoside-diphosphate reductase alpha chain: nrdE; ribonucleoside-diphosphate reductase beta chain: nrdF.
6) dCDP <=> dCTP. ATP + dCDP <=> ADP + dCTP (R02326, EC 2.7.4.6). Catalysed by nucleoside-diphosphate kinase: ndk.
7) New starting compound: UDP <=> dUDP. dUDP + Thioredoxin disulfide + H2O <=> Thioredoxin + UDP (R02018, EC 1.17.4.1). Catalysed by ribonucleoside-diphosphate reductase alpha chain: nrdE; ribonucleoside-diphosphate reductase beta chain: nrdF.
8) dUDP <=> dUTP. ATP + dUDP <=> ADP + dUTP (R02331, EC 2.7.4.6). Catalysed by nucleoside-diphosphate kinase: ndk.

Reaction sequence 8:
1) GTP <=> Formamidopyrimidine nucleoside triphosphate. GTP + H2O <=> Formamidopyrimidine nucleoside triphosphate (R00428, EC 3.5.4.16). Catalysed by GTP cyclohydrolase IA: folE (HP435_12730).
2) Formamidopyrimidine nucleoside triphosphate <=> 2,5-Diaminopyrimidine nucleoside triphosphate. Formamidopyrimidine nucleoside triphosphate + H2O <=> 2,5-Diaminopyrimidine nucleoside triphosphate + Formate (R05046, EC 3.5.4.16). Catalysed by GTP cyclohydrolase IA: folE.
3) 2,5-Diaminopyrimidine nucleoside triphosphate <=> 2,5-Diamino-6-(5'-triphosphoryl-3',4'-trihydroxy-2'-oxopentyl)-amino-4-oxopyrimidine (R05048, EC 3.5.4.16). Catalysed by GTP cyclohydrolase IA: folE.
4) 2,5-Diamino-6-(5'-triphosphoryl-3',4'-trihydroxy-2'-oxopentyl)-amino-4-oxopyrimidine <=> 7,8-Dihydroneopterin 3'-triphosphate. 7,8-Dihydroneopterin 3'-triphosphate + H2O <=> 2,5-Diamino-6-(5'-triphosphoryl-3',4'-trihydroxy-2'-oxopentyl)-amino-4-oxopyrimidine (R04639, EC 3.5.4.16). Catalysed by GTP cyclohydrolase IA: folE.
5) 7,8-Dihydroneopterin 3'-triphosphate <=> 6-Carboxy-5,6,7,8-tetrahydropterin. 7,8-Dihydroneopterin 3'-triphosphate + H2O <=> 6-Carboxy-5,6,7,8-tetrahydropterin + Acetaldehyde + Triphosphate (R09959, EC 4.1.2.50). Catalysed by 6-pyruvoyltetrahydropterin/6-carboxytetrahydropterin synthase: queD (HP435_22085).
6) 6-Carboxy-5,6,7,8-tetrahydropterin <=> 7-Carboxy-7-carbaguanine. 6-Carboxy-5,6,7,8-tetrahydropterin <=> 7-Carboxy-7-carbaguanine + Ammonia (R10002, EC 4.3.99.3). Catalysed by 7-carboxy-7-deazaguanine synthase: queE (HP435_22090).
7) 7-Carboxy-7-carbaguanine <=> 7-Cyano-7-carbaguanine. 2 ATP + Ammonia + 7-Carboxy-7-carbaguanine <=> 2 AMP + 2 Diphosphate + 7-Cyano-7-carbaguanine (R09978, EC 6.3.4.20). Catalysed by 7-cyano-7-deazaguanine synthase: queC (HP435_22080).
8) 7-Cyano-7-carbaguanine <=> 7-Aminomethyl-7-carbaguanine. 7-Aminomethyl-7-carbaguanine + 2 NADP+ <=> 7-Cyano-7-carbaguanine + 2 NADPH + 2 H+ (R07605, EC 1.7.1.13). Catalysed by 7-cyano-7-deazaguanine reductase: queF (HP435_22095).

Reaction sequence 9 (genes listed for only part of it):
1) L-Methionine <=> S-Adenosyl-L-methionine. Orthophosphate + Diphosphate + S-Adenosyl-L-methionine <=> ATP + L-Methionine + H2O (R00177, EC 2.5.1.6). Catalysed by S-adenosylmethionine synthetase: metK (HP435_26200).
2) S-Adenosyl-L-methionine <=> S-Adenosylmethioninamine. S-Adenosyl-L-methionine + H+ <=> S-Adenosylmethioninamine + CO2 (R00178, EC 4.1.1.50). Catalysed by S-adenosylmethionine decarboxylase: speD (HP435_04280), speD (HP435_18460).
3) S-Adenosylmethioninamine <=> 5'-Methylthioadenosine. S-Adenosylmethioninamine + Putrescine <=> 5'-Methylthioadenosine + Spermidine (R01920, EC 2.5.1.16). Catalysed by spermidine synthase: speE (HP435_26755).
4) 5'-Methylthioadenosine <=> 5-Methylthio-D-ribose. 5'-Methylthioadenosine + H2O <=> Adenine + 5-Methylthio-D-ribose (R01401, EC 3.2.2.9). Catalysed by adenosylhomocysteine nucleosidase: HP435_20105.
5) 5-Methylthio-D-ribose <=> S-Methyl-5-thio-D-ribose 1-phosphate. ATP + 5-Methylthio-D-ribose <=> ADP + S-Methyl-5-thio-D-ribose 1-phosphate (R04143, EC 2.7.1.100). Catalysed by 5-methylthioribose kinase: mtnK (HP435_23870).
- Alternative to steps 4-5: 5'-Methylthioadenosine <=> S-Methyl-5-thio-D-ribose 1-phosphate. 5'-Methylthioadenosine + Orthophosphate <=> Adenine + S-Methyl-5-thio-D-ribose 1-phosphate (R01402, EC 2.4.2.28). Catalysed by purine-nucleoside/S-methyl-5'-thioadenosine phosphorylase / adenosine deaminase: pgeF (HP435_18135).
6) S-Methyl-5-thio-D-ribose 1-phosphate <=> S-Methyl-5-thio-D-ribulose 1-phosphate (R04420, EC 5.3.1.23). Catalysed by methylthioribose-1-phosphate isomerase: mtnA (HP435_23865).
7) S-Methyl-5-thio-D-ribulose 1-phosphate <=> 2,3-Diketo-5-methylthiopentyl-1-phosphate. Reaction R07392.
8) 2,3-Diketo-5-methylthiopentyl-1-phosphate <=> 2-Hydroxy-3-keto-5-methylthiopentenyl-1-phosphate. Reaction R07393.
9) 2-Hydroxy-3-keto-5-methylthiopentenyl-1-phosphate <=> 1,2-Dihydroxy-5-(methylthio)pent-1-en-3-one. Reaction R07394.
10) 1,2-Dihydroxy-5-(methylthio)pent-1-en-3-one <=> 4-Methylthio-2-oxobutanoic acid. Reaction R07364.
11) 4-Methylthio-2-oxobutanoic acid => L-Methionine. Reaction R07396 or R12507.

Reaction sequence 10:
1) Oxaloacetate + Acetyl-CoA <=> Citrate. Citrate + CoA <=> Acetyl-CoA + H2O + Oxaloacetate (R00351, EC 2.3.3.5). Catalysed by 2-methylcitrate synthase: citZ (HP435_06925).
2) Citrate <=> Isocitrate. Citrate <=> cis-Aconitate + H2O (R01325, EC 4.2.1.3). Catalysed by aconitate hydratase A / 2-methylisocitrate dehydratase: acnA (HP435_20310). Then: Isocitrate <=> cis-Aconitate + H2O (R01900, EC 4.2.1.3). Catalysed by aconitate hydratase A / 2-methylisocitrate dehydratase: acnA. Alternatively: Citrate <=> Isocitrate (R01324, EC 4.2.1.3). Catalysed by aconitate hydratase A / 2-methylisocitrate dehydratase: acnA.
3) Isocitrate <=> 2-Oxoglutarate. Isocitrate + NADP+ <=> Oxalosuccinate + NADPH + H+ (R01899, EC 1.1.1.42). Catalysed by isocitrate dehydrogenase: icd (HP435_06930). Then: Oxalosuccinate <=> 2-Oxoglutarate + CO2 (R00268, EC 1.1.1.42). Catalysed by isocitrate dehydrogenase: icd. Alternatively: Isocitrate + NADP+ <=> 2-Oxoglutarate + CO2 + NADPH + H+ (R00267, EC 1.1.1.42). Catalysed by isocitrate dehydrogenase: icd.

Reaction sequence 11 (genes listed for only part of it):
1) D-Glyceraldehyde 3-phosphate + Pyruvate <=> 1-Deoxy-D-xylulose 5-phosphate. Pyruvate + D-Glyceraldehyde 3-phosphate <=> 1-Deoxy-D-xylulose 5-phosphate + CO2 (R05636, EC 2.2.1.7). Catalysed by 1-deoxy-D-xylulose-5-phosphate synthase: dxs (HP435_12130).
2) 1-Deoxy-D-xylulose 5-phosphate <=> 2-C-Methyl-D-erythritol 4-phosphate. Reaction R05688.
3) 2-C-Methyl-D-erythritol 4-phosphate <=> 4-(Cytidine 5'-diphospho)-2-C-methyl-D-erythritol. 2-C-Methyl-D-erythritol 4-phosphate + CTP <=> 4-(Cytidine 5'-diphospho)-2-C-methyl-D-erythritol + Diphosphate (R05633, EC 2.7.7.60). Catalysed by 2-C-methyl-D-erythritol 4-phosphate cytidylyltransferase: ispD (HP435_01360).
4) 4-(Cytidine 5'-diphospho)-2-C-methyl-D-erythritol <=> 2-Phospho-4-(cytidine 5'-diphospho)-2-C-methyl-D-erythritol. 4-(Cytidine 5'-diphospho)-2-C-methyl-D-erythritol + ATP <=> 2-Phospho-4-(cytidine 5'-diphospho)-2-C-methyl-D-erythritol + ADP (R05634, EC 2.7.1.148). Catalysed by 4-diphosphocytidyl-2-C-methyl-D-erythritol kinase: ispE (HP435_00715).
5) 2-Phospho-4-(cytidine 5'-diphospho)-2-C-methyl-D-erythritol <=> 2-C-Methyl-D-erythritol 2,4-cyclodiphosphate. 2-Phospho-4-(cytidine 5'-diphospho)-2-C-methyl-D-erythritol <=> 2-C-Methyl-D-erythritol 2,4-cyclodiphosphate + CMP (R05637, EC 4.6.1.12). Catalysed by 2-C-methyl-D-erythritol 2,4-cyclodiphosphate synthase: ispF (HP435_01365).

This pathway is Metabolic pathways - Brevibacillus sp. HD3.3A.
KEGG pathway breh01100
Class: Pathway map
